Histidine metabolism in Delftia acidovorans SPH-1
Subsystem of KBase model GCF_000018665.1, a genome-scale metabolic model of Delftia acidovorans SPH-1. It holds 16 reactions and 21 genes.
The model file names no subsystems; reactions are grouped by the subsystem or pathway that their identifiers have in BiGG, VMH, KEGG or MetaCyc, so a group may be only a fragment of its pathway.

reaction | equation | compartment | EC | gene rule | PMID
5-Amino-2-oxopentanoate:2-oxoglutarate aminotransferase | 2-Oxoglutarate + L-histidinol-phosphate <-> L-Glutamate + imidazole acetol-phosphate | cytosol | 2.6.1.9 | hisC [DACI_RS27930] | -
N-Formyl-L-glutamate amidohydrolase | H2O + N-Formyl-L-glutamate <-> L-Glutamate + Formate | cytosol | 3.5.1.68 | hutG [DACI_RS00770] | -
1-(5-phospho-D-ribosyl)-ATP:diphosphate phospho-alpha-D-ribosyl-transferase | ATP + PRPP -> PPi + H+ + Phosphoribosyl-ATP | cytosol | 2.4.2.17 | hisG [DACI_RS27955] or DACI_RS25330 | -
Phosphoribosyl-ATP pyrophosphohydrolase | H2O + Phosphoribosyl-ATP -> PPi + 2 H+ + Phosphoribosyl-AMP | cytosol | 3.6.1.31 | DACI_RS28075 and hisI [DACI_RS28070] | -
1-(5-phospho-D-ribosyl)-AMP 1,6-hydrolase | H2O + Phosphoribosyl-AMP <-> phosphoribosylformiminoaicar-phosphate | cytosol | 3.5.4.19 | hisI [DACI_RS28070] and DACI_RS28075 | -
N-(5'-Phospho-D-ribosylformimino)-5-amino-1- (5''-phospho-D-ribosyl)-4-imidazolecarboxamide ketol-isomerase | H+ + phosphoribosylformiminoaicar-phosphate <-> phosphoribulosylformimino-AICAR-phosphate | cytosol | 5.3.1.16 | hisA [DACI_RS27915] | -
Imidazole-glycerol-3-phosphate synthase | L-Glutamine + phosphoribulosylformimino-AICAR-phosphate -> L-Glutamate + 2 H+ + D-erythro-imidazol-glycerol-phosphate + AICAR | cytosol | 2.4.2.-, 4.1.3.-, 4.3.2.10 | hisH [DACI_RS27920] and hisF [DACI_RS28065] | -
D-erythro-1-(Imidazol-4-yl)glycerol 3-phosphate hydro-lyase | D-erythro-imidazol-glycerol-phosphate -> H2O + imidazole acetol-phosphate | cytosol | 4.2.1.19 | hisB [DACI_RS27925] | -
L-Histidinol-phosphate phosphohydrolase | H2O + L-histidinol-phosphate -> Phosphate + L-Histidinol | cytosol | 3.1.3.15 | DACI_RS06525 | -
L-Histidinol:NAD+ oxidoreductase | NAD + L-Histidinol <-> NADH + H+ + L-Histidinal | cytosol | 1.1.1.23 | hisD [DACI_RS27945] | -
L-Histidinal:NAD+ oxidoreductase | H2O + NAD + L-Histidinal -> NADH + 2 H+ + L-Histidine | cytosol | 1.1.1.23 | hisD [DACI_RS27945] | -
L-histidine ammonia-lyase (urocanate-forming) | L-Histidine -> NH3 + Urocanate | cytosol | 4.3.1.3 | hutH [DACI_RS00735] | -
4,5-Dihydro-4-oxo-5-imidazolepropanoate hydro-lyase | H+ + 4-Imidazolone-5-propanoate <-> H2O + Urocanate | cytosol | 4.2.1.49 | hutU [DACI_RS00740] | -
4-imidazolone-5-propanoate amidohydrolase | H2O + H+ + 4-Imidazolone-5-propanoate -> N-Formimino-L-glutamate | cytosol | 3.5.2.7 | hutI [DACI_RS00750] | -
N-Formimino-L-glutamate iminohydrolase | H2O + N-Formimino-L-glutamate <-> NH3 + N-Formyl-L-glutamate | cytosol | 3.5.3.13 | DACI_RS00765 | -
Imidazole acetaldehyde:NAD+ oxidoreductase | H2O + NAD + Imidazole acetaldehyde -> NADH + 2 H+ + 4-Imidazoleacetate | cytosol | 1.2.1.3 | exaC [DACI_RS28570] and DACI_RS01670 and DACI_RS26305 and DACI_RS24665 and DACI_RS16865 | -

Genes: hisC, hutH, DACI_RS00765, hisG, DACI_RS25330, DACI_RS06525, hisD, hutG, hisI, DACI_RS28075, hisA, hutI, hisH, hisF, exaC, DACI_RS01670, DACI_RS26305, DACI_RS24665, DACI_RS16865, hutU, hisB